One subsystem of AGORA2 Staphylococcus aureus M0102, a genome-scale metabolic model of Staphylococcus aureus M0102, version 2.01: 6 reactions and 7 genes.

1. N-acetylglutamate synthase, EC 2.3.1.1
   Acetyl-CoA + L-glutamate -> N-acetyl-L-glutamate(2-) + CoA + H+  (cytosol)
   Genes: 1157010.3.52_19_1.peg or 1157010.3.52_19_1.peg
   MetaNetX MNXR30582

2. Acetylornithine deacetylase, reversible, EC 3.5.1.14, 3.5.1.16
   N(2)-acetyl-L-ornithine + H2O <-> Acetate + Ornithine  (cytosol)
   Genes: 1157010.3.54.peg or 1157010.3.792.peg
   MetaNetX MNXR30607

3. ornithine carbamoyltransferase, EC 2.1.3.3
   Carbamoyl phosphate + Ornithine <-> L-citrulline + H+ + phosphate  (cytosol)
   Genes: 1157010.3.1004_21.peg or 1157010.3.2443_21.peg
   MetaNetX MNXR51003

4. N-acetyl-g-glutamyl-phosphate reductase, EC 1.2.1.38
   2-acetamido-5-oxopentanoate + NADP+ + phosphate <-> N-acetyl-L-gamma-glutamyl phosphate(3-) + H+ + NADPH  (cytosol)
   Genes: 1157010.3.51.peg
   MetaNetX MNXR571

5. Arginase, EC 3.5.3.1
   L-arginine + H2O -> Ornithine + Urea  (cytosol)
   Genes: SWO_RS14000
   Rhea 20572; KEGG R00551; MetaNetX MNXR95945

6. Spermidine Synthase, EC 2.5.1.16
   S-Adenosylmethioninamine + Putrescine -> 5-Methylthioadenosine + H+ + Spermidine  (cytosol)
   KEGG R01920; MetaNetX MNXR95860

Subsystem: Urea cycle